ATP-driven transport in an organism or community that the file does not name
Subsystem of 6D02 (sirno/niche_expansion_data), a genome-scale metabolic model of an organism or community that the file does not name. It holds 3 reactions and 5 genes.
The model file names no subsystems; reactions are grouped by the subsystem or pathway that their identifiers have in BiGG, VMH, KEGG or MetaCyc, so a group may be only a fragment of its pathway.

reaction | equation | compartment | EC | gene rule | PMID
ARGabc: L-arginine transport via ABC system | ATP [cytosol] + H2O [cytosol] + L-Arginine [extracellular space] -> ADP [cytosol] + L-Arginine [cytosol] + H+ [cytosol] + Phosphate [cytosol] | several | 3.6.3.21 | SEED_fig_226_8_peg_1465 or SEED_fig_226_8_peg_1967 | -
LYSabc: L-lysine transport via ABC system | ATP [cytosol] + H2O [cytosol] + L-Lysine [extracellular space] -> ADP [cytosol] + H+ [cytosol] + L-Lysine [cytosol] + Phosphate [cytosol] | several | 3.6.3.21 | SEED_fig_226_8_peg_1967 | -
THRabc: L-threonine transport via ABC system | ATP [cytosol] + H2O [cytosol] + L-Threonine [extracellular space] -> ADP [cytosol] + H+ [cytosol] + Phosphate [cytosol] + L-Threonine [cytosol] | several | - | SEED_fig_226_8_peg_1735 and SEED_fig_226_8_peg_1737 and SEED_fig_226_8_peg_1740 | -

Genes: SEED_fig_226_8_peg_1465, SEED_fig_226_8_peg_1967, SEED_fig_226_8_peg_1735, SEED_fig_226_8_peg_1737, SEED_fig_226_8_peg_1740